A KEGG organism pathway
Organism: Canis lupus dingo (dingo) (Eukaryotes > Animals > Mammals > Carnivora)
Genes are placed on KEGG's reference pathway by orthology. The organism may not use every step.

[Interactions and regulation (reference wiring, genes placed by orthology)]
* Key: -> activation, -| inhibition, => induced expression, =| repressed expression, --- binding, -+- dissociation, ..> indirect effect, -/- lost interaction, ... state change.
* ATM -> CHEK2; TP53 (phosphorylation)
* CHEK2 -> TP53 (phosphorylation)
* TP53 -> MDM2
* TP53 => CDKN1A; SFN; RPRM; GADD45G/GADD45A/GADD45B; GTSE1; FAS; PIDD1; BAX; PMAIP1; TP53I3/EI24/112644397 [EI24]; SHISA5; PERP; ZMAT3; SIAH1; IGFBP3; SERPINE1; ADGRB1; CD82; THBS1; SERPINB5; DDB2; RRM2B/RRM2; SESN1/SESN3/SESN2; PTEN; TSC2; STEAP3; MDM2; COP1; RCHY1; CCNG1/CCNG2; PPM1D; TP73; SIVA1/112643689 [SIVA1]; AIFM2; ZNF385A
* SFN -| the complex of CDK1 + CCNB1/CCNB2/125753218 [CCNB1]
* CDKN1A -| the complex of CDK4/CDK6/112654545 [CDK4] + CCND1/CCND2/CCND3; the complex of CDK2 + CCNE1/CCNE2
* GADD45G/GADD45A/GADD45B -| the complex of CDK1 + CCNB1/CCNB2/125753218 [CCNB1]
* SIVA1/112643689 [SIVA1] -| BCL2L1; BCL2
* BCL2 -| BAX
* BCL2L1 -| BAX
* SIAH1 ..> 112670591 [CYC]/112678206 [CYC]/112653556 [CYC]
* 112670591 [CYC]/112678206 [CYC]/112653556 [CYC] -> CASP9
* CASP9 -> CASP3
* IGFBP3 -| IGF1
* ATR -> CHEK1; TP53 (phosphorylation)
* CHEK1 -> TP53 (phosphorylation)
* CASP8 -> CASP3
* BBC3 => TP53
* BID/112667429 [BID] ..> 112670591 [CYC]/112678206 [CYC]/112653556 [CYC]
* APAF1 -> CASP9
* MDM4 -> MDM2
* MDM4 -| TP53
* PPP1R13L -| TP53

[Genes]
* ATM (112671393): serine-protein kinase ATM isoform X1 [K04728; EC 2.7.11.1]
* CHEK2 (112676766): LOW QUALITY PROTEIN: serine/threonine-protein kinase Chk2 [K06641; EC 2.7.11.1]
* ATR (112660963): serine/threonine-protein kinase ATR isoform X1 [K06640; EC 2.7.11.1]
* CHEK1 (112671112): serine/threonine-protein kinase Chk1 isoform X1 [K02216; EC 2.7.11.1]
* GORAB (112648642): RAB6-interacting golgin isoform X1 [K19748]
* MDM2 (112677878): E3 ubiquitin-protein ligase Mdm2 isoform X1 [K06643; EC 2.3.2.27]
* MDM4 (112643240): protein Mdm4 isoform X1 [K10127]
* TP53 (112647438): cellular tumor antigen p53 [K04451]
* PPP1R13L (112645299): relA-associated inhibitor isoform X1 [K27356]
* CDKN1A (112641497): cyclin-dependent kinase inhibitor 1 [K06625]
* CCND1 (112663184): G1/S-specific cyclin-D1 [K04503]
* CCND2 (112669048): G1/S-specific cyclin-D2 [K10151]
* CCND3 (112641579): G1/S-specific cyclin-D3 isoform X2 [K10152]
* CDK4 (112677962): cyclin-dependent kinase 4 [K02089; EC 2.7.11.22]
* 112654545: LOW QUALITY PROTEIN: cyclin-dependent kinase 4-like [K02089; EC 2.7.11.22]
* CDK6 (112674930): cyclin-dependent kinase 6 isoform X1 [K02091; EC 2.7.11.22]
* CCNE1 (112645606): G1/S-specific cyclin-E1 [K06626]
* CCNE2 (112650816): G1/S-specific cyclin-E2 isoform X1 [K06626]
* CDK2 (112678040): cyclin-dependent kinase 2 isoform X1 [K02206; EC 2.7.11.22]
* SFN (112659872): 14-3-3 protein sigma [K06644]
* RPRM (112674751): protein reprimo [K10128]
* CCNB1 (112660631): G2/mitotic-specific cyclin-B1 [K05868]
* 125753218: G2/mitotic-specific cyclin-B1 [K05868]
* CCNB2 (112675843): G2/mitotic-specific cyclin-B2 isoform X1 [K21770]
* CDK1 (112651419): cyclin-dependent kinase 1 [K02087; EC 2.7.11.22, 2.7.11.23]
* GADD45G (112644859): growth arrest and DNA damage-inducible protein GADD45 gamma [K04402]
* GADD45A (112641088): growth arrest and DNA damage-inducible protein GADD45 alpha [K04402]
* GADD45B (112666236): growth arrest and DNA damage-inducible protein GADD45 beta [K04402]
* GTSE1 (112665964): G2 and S phase-expressed protein 1 isoform X1 [K10129]
* ZNF385A (112667151): LOW QUALITY PROTEIN: zinc finger protein 385A [K26543]
* FAS (112656223): tumor necrosis factor receptor superfamily member 6 isoform X2 [K04390]
* PIDD1 (112663256): LOW QUALITY PROTEIN: p53-induced death domain-containing protein 1 [K10130]
* CASP8 (112656364): caspase-8 isoform X1 [K04398; EC 3.4.22.61]
* 112667429: BH3 interacting domain death agonist [K04726]
* BID (118352478): BH3-interacting domain death agonist isoform X1 [K04726]
* BAX (112645177): apoptosis regulator BAX [K02159]
* PMAIP1 (112644049): phorbol-12-myristate-13-acetate-induced protein 1 [K10131]
* BBC3 (112645247): bcl-2-binding component 3 [K10132]
* SIVA1 (112658033): LOW QUALITY PROTEIN: apoptosis regulatory protein Siva [K22744]
* 112643689: LOW QUALITY PROTEIN: apoptosis regulatory protein Siva-like [K22744]
* BCL2L1 (112673768): bcl-2-like protein 1 [K04570]
* BCL2 (112644027): apoptosis regulator Bcl-2 isoform X2 [K02161]
* TP53I3 (112664713): quinone oxidoreductase PIG3 [K10133; EC 1.6.5.5]
* EI24 (112671114): etoposide-induced protein 2.4 homolog [K10134]
* 112644397: LOW QUALITY PROTEIN: etoposide-induced protein 2.4 homolog [K10134]
* SHISA5 (112665746): protein shisa-5 isoform X1 [K10135]
* PERP (112644183): p53 apoptosis effector related to PMP-22 [K10136]
* ZMAT3 (112662677): zinc finger matrin-type protein 3 isoform X1 [K10137]
* SIAH1 (112659890): E3 ubiquitin-protein ligase SIAH1 isoform X1 [K04506; EC 2.3.2.27]
* 112670591: cytochrome c [K08738]
* 112678206: cytochrome c [K08738]
* 112653556: cytochrome c [K08738]
* APAF1 (112654697): apoptotic protease-activating factor 1 isoform X1 [K02084]
* CASP9 (112659987): caspase-9 isoform X1 [K04399; EC 3.4.22.62]
* CASP3 (112675231): caspase-3 isoform X1 [K02187; EC 3.4.22.56]
* AIFM2 (112651243): ferroptosis suppressor protein 1 isoform X1 [K22745]
* IGFBP3 (112650981): insulin-like growth factor-binding protein 3 [K10138]
* IGF1 (112654388): insulin-like growth factor I isoform X2 [K05459]
* SERPINE1 (112646212): plasminogen activator inhibitor 1 [K03982]
* ADGRB1 (112662057): adhesion G protein-coupled receptor B1 isoform X4 [K04596]
* CD82 (112663260): CD82 antigen isoform X2 [K06509]
* THBS1 (112676140): thrombospondin-1 [K16857]
* SERPINB5 (112644023): serpin B5 isoform X1 [K10139]
* DDB2 (112663311): DNA damage-binding protein 2 isoform X2 [K10140]
* RRM2B (112661977): ribonucleoside-diphosphate reductase subunit M2 B isoform X2 [K10808; EC 1.17.4.1]
* RRM2 (112664844): ribonucleoside-diphosphate reductase subunit M2 [K10808; EC 1.17.4.1]
* SESN1 (112658727): sestrin-1 isoform X1 [K10141]
* SESN3 (112641987): sestrin-3 isoform X1 [K10141]
* SESN2 (112660160): sestrin-2 [K20394]
* PTEN (112656209): phosphatidylinositol 3,4,5-trisphosphate 3-phosphatase and dual-specificity protein phosphatase PTEN isoform X3 [K01110; EC 3.1.3.16, 3.1.3.48, 3.1.3.67]
* TSC2 (112640546): tuberin isoform X1 [K07207]
* STEAP3 (112648043): metalloreductase STEAP3 [K10142; EC 1.16.1.-]
* COP1 (112648568): E3 ubiquitin-protein ligase COP1 isoform X1 [K10143; EC 2.3.2.27]
* RCHY1 (112647158): RING finger and CHY zinc finger domain-containing protein 1 isoform X1 [K10144; EC 2.3.2.27]
* CCNG1 (112651238): cyclin-G1 isoform X1 [K10145]
* CCNG2 (112646837): cyclin-G2 [K10146]
* PPM1D (112655140): protein phosphatase 1D isoform X1 [K10147; EC 3.1.3.16]
* TP73 (112646954): tumor protein p73 isoform X4 [K10148]

Name of this pathway: p53 signaling pathway - Canis lupus dingo (dingo)
KEGG pathway clud04115
Class: Cellular Processes > Cell growth and death

p53 activation is induced by a number of stress signals, including DNA damage, oxidative stress and activated oncogenes. The p53 protein is employed as a transcriptional activator of p53-regulated genes. This results in three major outputs; cell cycle arrest, cellular senescence or apoptosis. Other p53-regulated gene functions communicate with adjacent cells, repair the damaged DNA or set up positive and negative feedback loops that enhance or attenuate the functions of the p53 protein and integrate these stress responses with other signal transduction pathways.

[Related pathways]
* Cell cycle; Apoptosis; Cellular senescence
